One subsystem of Path2Models BMID000000141527, a genome-scale metabolic model of Clostridiales genomosp. BVAB3 (strain UPII9-5): 6 reactions and 4 genes.
The model assigns no subsystems; reactions are grouped by the KEGG pathway of their KEGG reaction, so a group may be only a fragment of its pathway. Arrows are two-way because the pipeline did not curate directions.

1. S-adenosylmethioninamine:spermidine 3-aminopropyltransferase, EC 2.5.1.16, 2.5.1.22
   H(+) + 5'-S-methyl-5'-thioadenosine + spermine(4+) <-> spermidine(3+) + S-adenosylmethioninaminium  (intracellular)
   Genes: HMPREF0868_0007

2. S-adenosylmethioninamine:putrescine 3-aminopropyltransferase, EC 2.5.1.16
   H(+) + spermidine(3+) + 5'-S-methyl-5'-thioadenosine <-> putrescine + S-adenosylmethioninaminium  (intracellular)
   Genes: HMPREF0868_0007

3. S-adenosylmethioninamine:cadaverine 3-aminopropyltransferase, EC 2.5.1.16
   H(+) + 5'-S-methyl-5'-thioadenosine + aminopropylcadaverine <-> S-adenosylmethioninaminium + cadaverine  (intracellular)
   Genes: HMPREF0868_0007

4. R04951, EC 3.4.11.1, 3.4.11.2, 3.4.11.23, 3.4.13.-
   H2O + R-S-Cysteinylglycine <-> S-alkyl-L-cysteine + glycine  (intracellular)
   Genes: HMPREF0868_1627 or HMPREF0868_0574

5. L-cysteinylglycine dipeptidase, EC 3.4.11.1, 3.4.11.2, 3.4.11.23, 3.4.13.-, 3.4.13.18, 3.4.13.3
   H2O + L-cysteinylglycine <-> glycine + L-cysteine zwitterion  (intracellular)
   Genes: HMPREF0868_1627 or HMPREF0868_0574

6. glutathione:hydrogen-peroxide oxidoreductase, EC 1.11.1.9
   hydrogen peroxide + 2 glutathione <-> glutathione disulfide(2-) + 2 H2O  (intracellular)
   Genes: HMPREF0868_1058

Genes: HMPREF0868_0007, HMPREF0868_1627, HMPREF0868_0574, HMPREF0868_1058

Subsystem: Glutathione metabolism